AGORA2 Bifidobacterium breve MCC 1094: Pyrimidine synthesis
Organism: Bifidobacterium breve MCC 1094
10 reactions and 18 genes.

1. Carbamoyl-Phosphate Synthase (Glutamine-Hydrolysing), EC 6.3.5.5
   2 ATP + L-glutamine + H2O + Bicarbonate => 2 ADP + Carbamoyl phosphate + L-glutamate + 2 H+ + phosphate  (cytosol)
   Genes: BBM1094_RS00585 and BBM1094_RS00590

2. aspartate carbamoyltransferase, EC 2.1.3.2
   L-aspartate + Carbamoyl phosphate => N-Carbamoyl-L-aspartate + H+ + phosphate  (cytosol)
   Genes: BBM1094_RS02260 or BBM1094_RS02255

3. Dihydroorotase, EC 3.5.2.3
   (S)-dihydroorotate + H2O <=> N-Carbamoyl-L-aspartate + H+  (cytosol)
   Genes: BBM1094_RS02250

4. CTP Synthase (Glutamine), EC 6.3.4.2
   ATP + L-glutamine + H2O + UTP => ADP + CTP + L-glutamate + 2 H+ + phosphate  (cytosol)
   Genes: BBM1094_RS02530

5. dihydoorotic acid dehydrogenase (quinone8), EC 1.3.5.2
   (S)-dihydroorotate + Ubiquinone-8 => Orotate + Ubiquinol-8  (cytosol)
   Genes: (BBM1094_RS02235 and BBM1094_RS02240) or (BBM1094_RS08070 or BBM1094_RS00825)

6. Orotidine-5-phosphate pyrophosphate phosphoribosyltransferase, EC 2.4.2.10
   Orotate + 5-Phospho-alpha-D-ribose 1-diphosphate => Orotidine 5-phosphate + Diphosphate  (cytosol)
   Genes: BBM1094_RS02230

7. Orotidine-5-Phosphate Decarboxylase, EC 4.1.1.23
   H+ + Orotidine 5-phosphate => CO2 + UMP  (cytosol)
   Genes: BBM1094_RS00595 or BBM1094_RS02245

8. dihydroorotic acid (menaquinone-8), EC 1.3.5.2
   (S)-dihydroorotate + Menaquinone 8 => Menaquinol 8 + Orotate  (cytosol)
   Genes: (BBM1094_RS02235 and BBM1094_RS02240) or (BBM1094_RS00825 or BBM1094_RS08070)

9. Uridine Kinase (ATP:Uridine), EC 2.7.1.213, 2.7.1.48
   ATP + Uridine => ADP + H+ + UMP  (cytosol)

10. yUMP synthetase, EC 4.2.1.70
   alpha-D-Ribose 5-phosphate + uracil <=> H2O + Pseudouridine 5-phosphate  (cytosol)
   Genes: (BBM1094_RS06630 and BBM1094_RS06585) or (unknown gene and BBM1094_RS08700 and unknown gene and BBM1094_RS07855 and unknown gene and BBM1094_RS01735)

Genes: BBM1094_RS02260, BBM1094_RS02255, BBM1094_RS00585, BBM1094_RS00590, BBM1094_RS02530, BBM1094_RS02235, BBM1094_RS02240, BBM1094_RS08070, BBM1094_RS00825, BBM1094_RS02250, BBM1094_RS00595, BBM1094_RS02245, BBM1094_RS02230, BBM1094_RS06630, BBM1094_RS06585, BBM1094_RS08700, BBM1094_RS07855, BBM1094_RS01735